filtered-Reactions.tbl (DriesClose/Validation-PaRMMoSaHN): jasmonic acid biosynthesis
Organism: an organism or community that the file does not name
25 reactions and 4 genes.

1. Succinyl-CoA:acetyl-CoA C-acyltransferase, EC 2.3.1.9, 2.3.1.16
   CoA + 3-Oxoadipyl-CoA => Acetyl-CoA + Succinyl-CoA  (cytosol)
   Genes: BCPNCO_14705 or BCPNCO_19510
   KEGG R00829; MetaNetX MNXR94967

2. acetyl-CoA:propanoyl-CoA 2-C-acetyltransferase, EC 2.3.1.9, 2.3.1.16
   Acetyl-CoA + Propionyl-CoA <=> CoA + 2-Methylacetoacetyl-CoA  (cytosol)
   Genes: BCPNCO_14705 or BCPNCO_19510
   KEGG R00927; MetaNetX MNXR95195

3. butanoyl-CoA:acetyl-CoA C-butanoyltransferase, EC 2.3.1.9, 2.3.1.16
   Acetyl-CoA + Butyryl-CoA <=> CoA + 3-Oxohexanoyl-CoA  (cytosol)
   Genes: BCPNCO_14705 or BCPNCO_19510
   KEGG R01177; MetaNetX MNXR95196

4. Octanoyl-CoA:acetyl-CoA C-acyltransferase, EC 2.3.1.9, 2.3.1.16
   Acetyl-CoA + Octanoyl-CoA <=> CoA + 3-Oxodecanoyl-CoA  (cytosol)
   Genes: BCPNCO_14705 or BCPNCO_19510
   KEGG R03778; MetaNetX MNXR95198

5. myristoyl-CoA:acetylCoA C-myristoyltransferase, EC 2.3.1.9, 2.3.1.16
   Acetyl-CoA + Myristoyl-CoA <=> CoA + 3-Oxopalmitoyl-CoA  (cytosol)
   Genes: BCPNCO_14705 or BCPNCO_19510
   KEGG R03991; MetaNetX MNXR95203

6. Decanoyl-CoA:acetyl-CoA C-acyltransferase, EC 2.3.1.9, 2.3.1.16
   Acetyl-CoA + Decanoyl-CoA <=> CoA + 3-Oxododecanoyl-CoA  (cytosol)
   Genes: BCPNCO_14705 or BCPNCO_19510
   KEGG R04742; MetaNetX MNXR95200

7. Hexanoyl-CoA:acetyl-CoA C-acyltransferase, EC 2.3.1.9, 2.3.1.16
   Acetyl-CoA + Hexanoyl-CoA <=> CoA + 3-Oxooctanoyl-CoA  (cytosol)
   Genes: BCPNCO_14705 or BCPNCO_19510
   KEGG R04747; MetaNetX MNXR109092

8. rxn03796, EC 2.3.1.9, 2.3.1.16
   CoA + Benzoyl acetyl-CoA <=> H+ + Acetyl-CoA + Benzoyl-CoA  (cytosol)
   Genes: BCPNCO_14705 or BCPNCO_19510
   KEGG R05506; MetaNetX MNXR109642

9. Acyl-CoA:acetyl-CoA C-acyltransferase, EC 2.3.1.9, 2.3.1.16
   Acetyl-CoA + Acyl-CoA <=> CoA + 3-Oxoacyl-CoA  (cytosol)
   Genes: BCPNCO_14705 or BCPNCO_19510
   KEGG R00391; MetaNetX MNXR100928

10. Lauroyl-CoA:acetyl-CoA C-acyltransferase, EC 2.3.1.9, 2.3.1.16
   Acetyl-CoA + Lauroyl-CoA <=> CoA + 3-Oxotetradecanoyl-CoA  (cytosol)
   Genes: BCPNCO_14705 or BCPNCO_19510
   KEGG R03858; MetaNetX MNXR95201

11. rxn07681, EC 2.3.1.9, 2.3.1.16
   Acetyl-CoA + OPC6-CoA <=> CoA + 3-Oxo-OPC8-CoA  (cytosol)
   Genes: BCPNCO_14705 or BCPNCO_19510
   KEGG R07891; MetaNetX MNXR111474

12. rxn07685, EC 2.3.1.9, 2.3.1.16
   Acetyl-CoA + OPC4-CoA <=> CoA + 3-Oxo-OPC6-CoA  (cytosol)
   Genes: BCPNCO_14705 or BCPNCO_19510
   KEGG R07895; MetaNetX MNXR111478

13. rxn07689, EC 2.3.1.9, 2.3.1.16
   Acetyl-CoA + (+)-7-Isojasmonic acid CoA <=> CoA + 3-Oxo-OPC4-CoA  (cytosol)
   Genes: BCPNCO_14705 or BCPNCO_19510
   KEGG R07899; MetaNetX MNXR111482

14. rxn07727, EC 2.3.1.9, 2.3.1.16
   Acetyl-CoA + (4Z,7Z,10Z,13Z,16Z,19Z)-Docosahexaenoyl-CoA <=> CoA + (6Z,9Z,12Z,15Z,18Z,21Z)-3-Oxotetracosahexa-6,9,12,15,18,21-enoyl-CoA  (cytosol)
   Genes: BCPNCO_14705 or BCPNCO_19510
   KEGG R07937; MetaNetX MNXR111520

15. rxn07743, EC 2.3.1.9, 2.3.1.16
   Acetyl-CoA + (4Z,7Z,10Z,13Z,16Z)-Docosapentaenoyl-CoA <=> CoA + (6Z,9Z,12Z,15Z,18Z)-3-Oxotetracosapenta-6,9,12,15,18-enoyl-CoA  (cytosol)
   Genes: BCPNCO_14705 or BCPNCO_19510
   KEGG R07953; MetaNetX MNXR111536

16. 7-methyl-3-oxo-6-octenoyl-CoA:acetyl-CoA C-acyltransferase, EC 2.3.1.9, 2.3.1.16
   CoA + 7-Methyl-3-oxo-6-octenoyl-CoA <=> Acetyl-CoA + 5-Methylhex-4-enoyl-CoA  (cytosol)
   Genes: BCPNCO_14705 or BCPNCO_19510
   KEGG R08091; MetaNetX MNXR111670

17. 3-methylcrotonyl-CoA:acetyl-CoA C-acyltransferase, EC 2.3.1.9, 2.3.1.16
   CoA + 5-Methyl-3-oxo-4-hexenoyl-CoA <=> H+ + Acetyl-CoA + Dimethylacryloyl-CoA  (cytosol)
   Genes: BCPNCO_14705 or BCPNCO_19510
   KEGG R08095; MetaNetX MNXR111674

18. 8-[(1R,2R)-3-oxo-2-{(Z)-pent-2-enyl}cyclopentyl]octanoate:NADP+ 4-oxidoreductase, EC 1.3.1.42
   NADP + OPC-8:0 <=> H+ + NADPH + 12-OPDA  (cytosol)
   Genes: BCPNCO_16510
   KEGG R03401; MetaNetX MNXR108148

19. acetyl-CoA C-acyltransferase, putative / 3-ketoacyl-CoA thiolase, putative, EC 2.3.1.9, 2.3.1.16
   CoA + 3alpha,7alpha-Dihydroxy-5beta-24-oxocholestanoyl-CoA => Propionyl-CoA + Chenodeoxyglycocholoyl-CoA  (cytosol)
   Genes: BCPNCO_14705 or BCPNCO_19510

20. 3-ketoacyl-CoA thiolase, EC 2.3.1.9, 2.3.1.16
   CoA + 3-Oxostearoyl-CoA => H+ + Acetyl-CoA + Palmitoyl-CoA  (cytosol)
   Genes: BCPNCO_14705 or BCPNCO_19510

21. acyl-CoA oxidase (hexadecanoyl-CoA), peroxisomal, EC 1.3.3.6
   O2 + Palmitoyl-CoA => H2O2 + (2E)-Hexadecenoyl-CoA  (cytosol)
   Genes: BCPNCO_18270

22. acyl-CoA oxidase (octadecanoyl-CoA), peroxisomal, EC 1.3.3.6
   H+ + O2 + strcoa => H2O2 + (2E)-Octadecenoyl-CoA  (cytosol)
   Genes: BCPNCO_18270

23. acyl-CoA oxidase, EC 1.3.3.6
   O2 + Myristoyl-CoA => H2O2 + (2E)-Tetradecenoyl-CoA  (cytosol)
   Genes: BCPNCO_18270

24. acyl-CoA oxidase (dodecanoyl-CoA), peroxisomal, EC 1.3.3.6
   O2 + Lauroyl-CoA => H2O2 + (2E)-Dodecenoyl-CoA  (cytosol)
   Genes: BCPNCO_18270

25. acyl-CoA oxidase (decanoyl-CoA), peroxisomal, EC 1.3.3.6
   O2 + Decanoyl-CoA => H2O2 + (2E)-Decenoyl-CoA  (cytosol)
   Genes: BCPNCO_18270